Aminosugar metabolism in Lactococcus lactis
Subsystem of Lactococcus lactis subsp cremoris UC509 9 (ModelSEED/AGORA2_models), a genome-scale metabolic model of Lactococcus lactis. It holds 3 reactions and 3 genes.
The model file names no subsystems; reactions are grouped by the subsystem or pathway that their identifiers have in BiGG, VMH, KEGG or MetaCyc, so a group may be only a fragment of its pathway.

- UDP-N-acetyl-D-mannosamine + Undecaprenyl diphospho N-acetyl-glucosamine <=> N-Acetyl-beta-D-mannosaminyl-1,4-N-acetyl-D- glucosaminyldiphosphoundecaprenol + H+ + UDP in the cytoplasm. beta-1,4-N-acetylmannosaminyltransferase (EC 2.4.1.187), no gene assigned.
- H2O + UDP-N-acetyl-alpha-D-glucosamine(2-) <=> N-acetyl-D-mannosamine + H+ + UDP in the cytoplasm. UDP-N-acetyl-D-glucosamine 2-epimerase (Hydrolysis) (EC 3.2.1.183, 5.1.3.14, 5.1.3.7), encoded by UC509_RS06360.
- Phosphoenolpyruvate + UDP-N-acetyl-alpha-D-glucosamine(2-) <=> phosphate + UDP-N-acetyl-3-O-(1-carboxyvinyl)-D-glucosamine in the cytoplasm. UDP-N-acetylglucosamine 1-carboxyvinyltransferase (EC 2.5.1.7), encoded by UC509_RS02710 or UC509_RS01630.